Transport in an organism or community that the file does not name
Subsystem of Psychrobacter_sp_S10_bc08_testmultiplegenomes (TheMEMOLab/SalmonMicrobialGenomeAtlas_SMGA), a genome-scale metabolic model of an organism or community that the file does not name. It holds 107 reactions and 129 genes.
The model file names no subsystems; reactions are grouped by the subsystem or pathway that their identifiers have in BiGG, VMH, KEGG or MetaCyc, so a group may be only a fragment of its pathway.

reaction | equation | compartment | EC | gene rule | PMID
phosphate transporting ATPase | ATP [cytosol] + H2O [cytosol] + Phosphate [extracellular space] => H+ [cytosol] + ADP [cytosol] + 2 Phosphate [cytosol] | several | 3.6.3.27, 3.A.1.7.-, 7.3.2.1 | Psychrobacter_sp._S10_bc08__testmultiplegenomes.RAST.CDS.707 or Psychrobacter_sp._S10_bc08__testmultiplegenomes.RAST.CDS.705 or Psychrobacter_sp._S10_bc08__testmultiplegenomes.RAST.CDS.703 or Psychrobacter_sp._S10_bc08__testmultiplegenomes.RAST.CDS.704 | -
Heme transport via ABC system | ATP [cytosol] + H2O [cytosol] + Protoheme [extracellular space] => H+ [cytosol] + ADP [cytosol] + Phosphate [cytosol] + Protoheme [cytosol] | several | - | Psychrobacter_sp._S10_bc08__testmultiplegenomes.RAST.CDS.1217 or Psychrobacter_sp._S10_bc08__testmultiplegenomes.RAST.CDS.1218 or Psychrobacter_sp._S10_bc08__testmultiplegenomes.RAST.CDS.1216 or Psychrobacter_sp._S10_bc08__testmultiplegenomes.RAST.CDS.1219 | -
ATP phosphohydrolase polar amino acid importing | ATP [cytosol] + H2O [cytosol] + L-Aspartate [extracellular space] => H+ [cytosol] + ADP [cytosol] + Phosphate [cytosol] + L-Aspartate [cytosol] | several | 3.6.3.21 | Psychrobacter_sp._S10_bc08__testmultiplegenomes.RAST.CDS.414 or Psychrobacter_sp._S10_bc08__testmultiplegenomes.RAST.CDS.416 or Psychrobacter_sp._S10_bc08__testmultiplegenomes.RAST.CDS.415 or Psychrobacter_sp._S10_bc08__testmultiplegenomes.RAST.CDS.417 | -
TRANS RXNBWI 115637cemaizeexpL ASPARTATE | L-Aspartate [extracellular space] + H+ [extracellular space] <=> H+ [cytosol] + L-Aspartate [cytosol] | several | - | Psychrobacter_sp._S10_bc08__testmultiplegenomes.RAST.CDS.1207 | -
sulfate transporting ATPase | ATP [cytosol] + H2O [cytosol] + Sulfate [extracellular space] => H+ [cytosol] + ADP [cytosol] + Phosphate [cytosol] + Sulfate [cytosol] | several | 3.6.3.25 | Psychrobacter_sp._S10_bc08__testmultiplegenomes.RAST.CDS.2226 and Psychrobacter_sp._S10_bc08__testmultiplegenomes.RAST.CDS.2224 and (Psychrobacter_sp._S10_bc08__testmultiplegenomes.RAST.CDS.2223 or Psychrobacter_sp._S10_bc08__testmultiplegenomes.RAST.CDS.2222) and Psychrobacter_sp._S10_bc08__testmultiplegenomes.RAST.CDS.2225 | -
sulfate transport in via proton symport | H+ [extracellular space] + Sulfate [extracellular space] <=> H+ [cytosol] + Sulfate [cytosol] | several | 2.A.53.-.- | Psychrobacter_sp._S10_bc08__testmultiplegenomes.RAST.CDS.1262 or Psychrobacter_sp._S10_bc08__testmultiplegenomes.RAST.CDS.2564 or Psychrobacter_sp._S10_bc08__testmultiplegenomes.RAST.CDS.947 | -
Urea ABC transport | ATP [cytosol] + H2O [cytosol] + Urea [extracellular space] => H+ [cytosol] + ADP [cytosol] + Phosphate [cytosol] + Urea [cytosol] | several | - | Psychrobacter_sp._S10_bc08__testmultiplegenomes.RAST.CDS.984 or Psychrobacter_sp._S10_bc08__testmultiplegenomes.RAST.CDS.986 or Psychrobacter_sp._S10_bc08__testmultiplegenomes.RAST.CDS.983 or Psychrobacter_sp._S10_bc08__testmultiplegenomes.RAST.CDS.982 or Psychrobacter_sp._S10_bc08__testmultiplegenomes.RAST.CDS.985 | -
putrescine transport via ABC system | ATP [cytosol] + H2O [cytosol] + Putrescine [extracellular space] => H+ [cytosol] + ADP [cytosol] + Phosphate [cytosol] + Putrescine [cytosol] | several | 3.6.3.31 | Psychrobacter_sp._S10_bc08__testmultiplegenomes.RAST.CDS.526 or Psychrobacter_sp._S10_bc08__testmultiplegenomes.RAST.CDS.1156 or Psychrobacter_sp._S10_bc08__testmultiplegenomes.RAST.CDS.524 or Psychrobacter_sp._S10_bc08__testmultiplegenomes.RAST.CDS.525 | -
Transport of putrescine extracellular | H+ [extracellular space] + Putrescine [extracellular space] <=> H+ [cytosol] + Putrescine [cytosol] | several | - | unknown gene | -
ATP phosphohydrolase polar amino acid importing | ATP [cytosol] + H2O [cytosol] + L-Histidine [extracellular space] => H+ [cytosol] + ADP [cytosol] + Phosphate [cytosol] + L-Histidine [cytosol] | several | 3.6.3.21 | Psychrobacter_sp._S10_bc08__testmultiplegenomes.RAST.CDS.428 or Psychrobacter_sp._S10_bc08__testmultiplegenomes.RAST.CDS.2609 or Psychrobacter_sp._S10_bc08__testmultiplegenomes.RAST.CDS.2609 or Psychrobacter_sp._S10_bc08__testmultiplegenomes.RAST.CDS.2608 | -
TRANS RXNBWI 115637cemaizeexpHIS | H+ [extracellular space] + L-Histidine [extracellular space] <=> H+ [cytosol] + L-Histidine [cytosol] | several | - | unknown gene | -
nickel transport via ABC system | ATP [cytosol] + H2O [cytosol] + Nickel [extracellular space] => H+ [cytosol] + ADP [cytosol] + Phosphate [cytosol] + Nickel [cytosol] | several | 3.6.3.24, 7.2.2.i | (Psychrobacter_sp._S10_bc08__testmultiplegenomes.RAST.CDS.2177 or Psychrobacter_sp._S10_bc08__testmultiplegenomes.RAST.CDS.2374) or Psychrobacter_sp._S10_bc08__testmultiplegenomes.RAST.CDS.2375 or (Psychrobacter_sp._S10_bc08__testmultiplegenomes.RAST.CDS.2376 or Psychrobacter_sp._S10_bc08__testmultiplegenomes.RAST.CDS.2377) | -
thiosulfate transport via ABC system | ATP [cytosol] + H2O [cytosol] + Thiosulfate [extracellular space] => H+ [cytosol] + ADP [cytosol] + Phosphate [cytosol] + Thiosulfate [cytosol] | several | 3.6.3.25, 7.3.2.d | Psychrobacter_sp._S10_bc08__testmultiplegenomes.RAST.CDS.2226 or (Psychrobacter_sp._S10_bc08__testmultiplegenomes.RAST.CDS.2222 or Psychrobacter_sp._S10_bc08__testmultiplegenomes.RAST.CDS.2223) | -
D methionine transport via ABC system | ATP [cytosol] + H2O [cytosol] + D-Methionine [extracellular space] => H+ [cytosol] + ADP [cytosol] + Phosphate [cytosol] + D-Methionine [cytosol] | several | 7.4.2.j | Psychrobacter_sp._S10_bc08__testmultiplegenomes.RAST.CDS.1222 and Psychrobacter_sp._S10_bc08__testmultiplegenomes.RAST.CDS.1223 | -
Vitamin ABC transport | ATP [cytosol] + H2O [cytosol] + cbl3 [extracellular space] => H+ [cytosol] + ADP [cytosol] + Phosphate [cytosol] + cbl3 [cytosol] | several | - | Psychrobacter_sp._S10_bc08__testmultiplegenomes.RAST.CDS.2007 | -
FeIIIdicitrate ABC transport | ATP [cytosol] + H2O [cytosol] + Fe(III)dicitrate [extracellular space] => H+ [cytosol] + ADP [cytosol] + Phosphate [cytosol] + Fe(III)dicitrate [cytosol] | several | 3.6.3.34, 7.2.2.r | Psychrobacter_sp._S10_bc08__testmultiplegenomes.RAST.CDS.219 | -
ATP phosphohydrolase ferric ion transporting | ATP [cytosol] + H2O [cytosol] + Iron (Fe3+) [extracellular space] => H+ [cytosol] + ADP [cytosol] + Phosphate [cytosol] + Iron (Fe3+) [cytosol] | several | 3.6.3.30, 7.2.2.e | unknown gene | -
Uracil permease | H+ [extracellular space] + Uracil [extracellular space] <=> H+ [cytosol] + Uracil [cytosol] | several | 2.A.40.-.- | Psychrobacter_sp._S10_bc08__testmultiplegenomes.RAST.CDS.2329 or Psychrobacter_sp._S10_bc08__testmultiplegenomes.RAST.CDS.2464 | -
TRANS RXN 187ce | Potassium [extracellular space] <=> Potassium [cytosol] | several | 1.A.1.-.- | Psychrobacter_sp._S10_bc08__testmultiplegenomes.RAST.CDS.2158 or Psychrobacter_sp._S10_bc08__testmultiplegenomes.RAST.CDS.874 or Psychrobacter_sp._S10_bc08__testmultiplegenomes.RAST.CDS.2055 or Psychrobacter_sp._S10_bc08__testmultiplegenomes.RAST.CDS.520 | -
ZN2t4 | H+ [extracellular space] + Potassium [extracellular space] + Zinc [cytosol] <=> H+ [cytosol] + Zinc [extracellular space] + Potassium [cytosol] | several | - | Psychrobacter_sp._S10_bc08__testmultiplegenomes.RAST.CDS.241 or Psychrobacter_sp._S10_bc08__testmultiplegenomes.RAST.CDS.2874 | -
cadminum transport out via antiport | H+ [extracellular space] + Potassium [extracellular space] + Cadmium [cytosol] <=> H+ [cytosol] + Cadmium [extracellular space] + Potassium [cytosol] | several | - | Psychrobacter_sp._S10_bc08__testmultiplegenomes.RAST.CDS.2874 or Psychrobacter_sp._S10_bc08__testmultiplegenomes.RAST.CDS.241 | -
zinc transport via ABC system | ATP [cytosol] + H2O [cytosol] + Zinc [extracellular space] => H+ [cytosol] + ADP [cytosol] + Phosphate [cytosol] + Zinc [cytosol] | several | 3.A.1.15.-, 7.2.2.s | Psychrobacter_sp._S10_bc08__testmultiplegenomes.RAST.CDS.956 or Psychrobacter_sp._S10_bc08__testmultiplegenomes.RAST.CDS.953 or Psychrobacter_sp._S10_bc08__testmultiplegenomes.RAST.CDS.954 | -
TRANS RXNBWI 115525cemaizeexpNA plus | 2 H+ [cytosol] + Sodium [extracellular space] <=> 2 H+ [extracellular space] + Sodium [cytosol] | several | - | Psychrobacter_sp._S10_bc08__testmultiplegenomes.RAST.CDS.1813 or Psychrobacter_sp._S10_bc08__testmultiplegenomes.RAST.CDS.708 or (Psychrobacter_sp._S10_bc08__testmultiplegenomes.RAST.CDS.2624 and Psychrobacter_sp._S10_bc08__testmultiplegenomes.RAST.CDS.1876) or Psychrobacter_sp._S10_bc08__testmultiplegenomes.RAST.CDS.2624 or Psychrobacter_sp._S10_bc08__testmultiplegenomes.RAST.CDS.910 or Psychrobacter_sp._S10_bc08__testmultiplegenomes.RAST.CDS.1205 or Psychrobacter_sp._S10_bc08__testmultiplegenomes.RAST.CDS.1218 or Psychrobacter_sp._S10_bc08__testmultiplegenomes.RAST.CDS.1216 or Psychrobacter_sp._S10_bc08__testmultiplegenomes.RAST.CDS.1219 or Psychrobacter_sp._S10_bc08__testmultiplegenomes.RAST.CDS.1217 or Psychrobacter_sp._S10_bc08__testmultiplegenomes.RAST.CDS.934 or Psychrobacter_sp._S10_bc08__testmultiplegenomes.RAST.CDS.629 | -
nonpolar amino acid transporting ATPase | ATP [cytosol] + H2O [cytosol] + L-Methionine [extracellular space] => H+ [cytosol] + ADP [cytosol] + Phosphate [cytosol] + L-Methionine [cytosol] | several | 3.6.3.22 | (Psychrobacter_sp._S10_bc08__testmultiplegenomes.RAST.CDS.1222 and Psychrobacter_sp._S10_bc08__testmultiplegenomes.RAST.CDS.1223) or Psychrobacter_sp._S10_bc08__testmultiplegenomes.RAST.CDS.1224 | -
TRANS RXNBWI 115637cemaizeexpMET | H+ [extracellular space] + L-Methionine [extracellular space] <=> H+ [cytosol] + L-Methionine [cytosol] | several | - | unknown gene | -
D glucose transport via PEP Pyr PTS | D-Glucose [extracellular space] + Phosphoenolpyruvate [cytosol] => Pyruvate [cytosol] + D-Glucose 6-phosphate [cytosol] | several | - | unknown gene | -
TRANS RXNBWI 115637cemaizeexpLEU | H+ [extracellular space] + L-Leucine [extracellular space] <=> H+ [cytosol] + L-Leucine [cytosol] | several | - | unknown gene | -
TRANS RXNBWI 115637cemaizeexpILE | H+ [extracellular space] + L-Isoleucine [extracellular space] <=> H+ [cytosol] + L-Isoleucine [cytosol] | several | - | unknown gene | -
folate transport via proton simport | Folate [extracellular space] + H+ [extracellular space] <=> H+ [cytosol] + Folate [cytosol] | several | - | unknown gene | -
TRANS RXNBWI 115637cemaizeexpTHR | H+ [extracellular space] + L-Threonine [extracellular space] <=> H+ [cytosol] + L-Threonine [cytosol] | several | - | unknown gene | -
TRANS RXNBWI 115637cemaizeexpTYR | H+ [extracellular space] + L-Tyrosine [extracellular space] <=> H+ [cytosol] + L-Tyrosine [cytosol] | several | 2.A.3.1.- | unknown gene | -
TRANS RXNBWI 115637cemaizeexpARG | L-Arginine [extracellular space] + H+ [extracellular space] <=> H+ [cytosol] + L-Arginine [cytosol] | several | - | unknown gene | -
arginineornithine antiporter periplasm | L-Arginine [extracellular space] + Ornithine [cytosol] <=> Ornithine [extracellular space] + L-Arginine [cytosol] | several | - | Psychrobacter_sp._S10_bc08__testmultiplegenomes.RAST.CDS.638 or Psychrobacter_sp._S10_bc08__testmultiplegenomes.RAST.CDS.2396 | -
ornithine transport via ABC system | ATP [cytosol] + H2O [cytosol] + Ornithine [extracellular space] => H+ [cytosol] + ADP [cytosol] + Phosphate [cytosol] + Ornithine [cytosol] | several | 3.6.3.21 | Psychrobacter_sp._S10_bc08__testmultiplegenomes.RAST.CDS.428 | -
TRANS RXNBWI 115637cemaizeexpPHE | H+ [extracellular space] + L-Phenylalanine [extracellular space] <=> H+ [cytosol] + L-Phenylalanine [cytosol] | several | 2.A.3.1.- | unknown gene | -
TRANS RXNBWI 115637cemaizeexpSER | H+ [extracellular space] + L-Serine [extracellular space] <=> H+ [cytosol] + L-Serine [cytosol] | several | 2.A.42.-.- | unknown gene | -
Pantothenate reversible transport via proton symport | H+ [extracellular space] + pnto_R [extracellular space] <=> H+ [cytosol] + pnto_R [cytosol] | several | - | unknown gene | -
Nicotinate transport Plasma membrane | Nicotinate [extracellular space] <=> Nicotinate [cytosol] | several | - | unknown gene | -
Inorganic phosphate transporter | H+ [cytosol] + Phosphate [cytosol] => H+ [extracellular space] + Phosphate [extracellular space] | several | 2.A.20.-.- | Psychrobacter_sp._S10_bc08__testmultiplegenomes.RAST.CDS.1741 | -
TRANS RXNBWI 115401cemaizeexpOH | H2O [extracellular space] <=> H2O [cytosol] | several | - | unknown gene | -
TRANS RXN 173ce | Ammonium [extracellular space] <=> Ammonium [cytosol] | several | - | Psychrobacter_sp._S10_bc08__testmultiplegenomes.RAST.CDS.944 or Psychrobacter_sp._S10_bc08__testmultiplegenomes.RAST.CDS.389 | -
CO2 transporter via diffusion | CO2 [extracellular space] <=> CO2 [cytosol] | several | - | unknown gene | -
TRANS RXNAVI 26568ce | O2 [extracellular space] => O2 [cytosol] | several | - | unknown gene | -
acetoacetate transport via proton symport | Acetoacetate [extracellular space] + H+ [extracellular space] <=> H+ [cytosol] + Acetoacetate [cytosol] | several | - | Psychrobacter_sp._S10_bc08__testmultiplegenomes.RAST.CDS.2727 | -
TRANS RXNBWI 115637cemaizeexpL ALPHA ALANINE | L-Alanine [extracellular space] + H+ [extracellular space] <=> H+ [cytosol] + L-Alanine [cytosol] | several | - | unknown gene | -
TRANS RXNBWI 115637cemaizeexpASN | L-Asparagine [extracellular space] + H+ [extracellular space] <=> H+ [cytosol] + L-Asparagine [cytosol] | several | - | unknown gene | -
calcium transport inout via proton antiporter | H+ [extracellular space] + Calcium [cytosol] <=> H+ [cytosol] + Calcium [extracellular space] | several | 2.A.19.-.- | Psychrobacter_sp._S10_bc08__testmultiplegenomes.RAST.CDS.590 | -
ATP phosphohydrolase vitamin B12 importing | ATP [cytosol] + H2O [cytosol] + Cob II alamin C62H88CoN13O14P [extracellular space] => H+ [cytosol] + ADP [cytosol] + Phosphate [cytosol] + Cob II alamin C62H88CoN13O14P [cytosol] | several | 3.6.3.33 | Psychrobacter_sp._S10_bc08__testmultiplegenomes.RAST.CDS.2007 | -
Cadmium translocating P type ATPase | ATP [cytosol] + H2O [cytosol] + Cadmium [cytosol] => H+ [cytosol] + ADP [cytosol] + Phosphate [cytosol] + Cadmium [extracellular space] | several | 3.6.3.3, 3.6.3.46, 3.A.3.-.- | Psychrobacter_sp._S10_bc08__testmultiplegenomes.RAST.CDS.253 or Psychrobacter_sp._S10_bc08__testmultiplegenomes.RAST.CDS.2879 or Psychrobacter_sp._S10_bc08__testmultiplegenomes.RAST.CDS.1484 or Psychrobacter_sp._S10_bc08__testmultiplegenomes.RAST.CDS.246 | -
oligopeptide transporting ATPase | ATP [cytosol] + H2O [cytosol] + Cys Gly [extracellular space] => H+ [cytosol] + ADP [cytosol] + Phosphate [cytosol] + Cys Gly [cytosol] | several | 3.6.3.23, 3.A.1.5.- | Psychrobacter_sp._S10_bc08__testmultiplegenomes.RAST.CDS.1515 or Psychrobacter_sp._S10_bc08__testmultiplegenomes.RAST.CDS.1512 or Psychrobacter_sp._S10_bc08__testmultiplegenomes.RAST.CDS.1517 or Psychrobacter_sp._S10_bc08__testmultiplegenomes.RAST.CDS.1516 or (Psychrobacter_sp._S10_bc08__testmultiplegenomes.RAST.CDS.1514 or Psychrobacter_sp._S10_bc08__testmultiplegenomes.RAST.CDS.1513) | -
Glycine betaine transport via proton symport reversible | Glycine betaine [extracellular space] + H+ [extracellular space] <=> H+ [cytosol] + Glycine betaine [cytosol] | several | 2.A.1.6.- | Psychrobacter_sp._S10_bc08__testmultiplegenomes.RAST.CDS.1838 | -
L lactate reversible transport via proton symport | H+ [extracellular space] + L-Lactate [extracellular space] <=> H+ [cytosol] + L-Lactate [cytosol] | several | - | Psychrobacter_sp._S10_bc08__testmultiplegenomes.RAST.CDS.2323 | -
L methionine S oxide transport via ABC system | ATP [cytosol] + H2O [cytosol] + L-Methionine Sulfoxide [extracellular space] => H+ [cytosol] + ADP [cytosol] + Phosphate [cytosol] + L-Methionine Sulfoxide [cytosol] | several | - | Psychrobacter_sp._S10_bc08__testmultiplegenomes.RAST.CDS.1223 and Psychrobacter_sp._S10_bc08__testmultiplegenomes.RAST.CDS.1222 | -
L methionine R oxide transport via ABC system | ATP [cytosol] + H2O [cytosol] + L-methionine-R-sulfoxide [extracellular space] => H+ [cytosol] + ADP [cytosol] + Phosphate [cytosol] + L-methionine-R-sulfoxide [cytosol] | several | - | Psychrobacter_sp._S10_bc08__testmultiplegenomes.RAST.CDS.1222 and Psychrobacter_sp._S10_bc08__testmultiplegenomes.RAST.CDS.1223 | -
manganese transport in via proton symport | H+ [extracellular space] + Manganese [extracellular space] => H+ [cytosol] + Manganese [cytosol] | several | 2.A.55.-.- | unknown gene | -
riboflavin transport in via proton symport | H+ [extracellular space] + Riboflavin [extracellular space] <=> H+ [cytosol] + Riboflavin [cytosol] | several | - | unknown gene | -
thymine transport inout via proton symport | H+ [extracellular space] + Thymine [extracellular space] <=> H+ [cytosol] + Thymine [cytosol] | several | - | Psychrobacter_sp._S10_bc08__testmultiplegenomes.RAST.CDS.2464 or Psychrobacter_sp._S10_bc08__testmultiplegenomes.RAST.CDS.2329 | -
TRANS RXNBWI 115637cemaizeexpTRP | H+ [extracellular space] + L-Tryptophan [extracellular space] <=> H+ [cytosol] + L-Tryptophan [cytosol] | several | 2.A.3.1.- | unknown gene | -
TRANS RXNBWI 115637cemaizeexpVAL | H+ [extracellular space] + L-Valine [extracellular space] <=> H+ [cytosol] + L-Valine [cytosol] | several | - | unknown gene | -
Butyrate transport via proton symport reversible | Butyrate (n-C4:0) [extracellular space] + H+ [extracellular space] <=> H+ [cytosol] + Butyrate (n-C4:0) [cytosol] | several | - | Psychrobacter_sp._S10_bc08__testmultiplegenomes.RAST.CDS.2727 | -
1 2 diacylglycerol transport via flipping periplasm to cytoplasm n C18 0 | 1,2-Diacyl-sn-glycerol (dioctadecanoyl, n-C18:0) [extracellular space] => 1,2-Diacyl-sn-glycerol (dioctadecanoyl, n-C18:0) [cytosol] | several | - | unknown gene | -
Adenosylcobalamin transport via ABC system periplasm | ATP [cytosol] + H2O [cytosol] + Adenosylcobalamin [extracellular space] => H+ [cytosol] + ADP [cytosol] + Phosphate [cytosol] + Adenosylcobalamin [cytosol] | several | 3.6.3.33 | Psychrobacter_sp._S10_bc08__testmultiplegenomes.RAST.CDS.2007 | -
D alanyl D alanine DalaDala transport via ABC system periplasm | ATP [cytosol] + H2O [cytosol] + D-Alanyl-D-alanine [extracellular space] => H+ [cytosol] + ADP [cytosol] + Phosphate [cytosol] + D-Alanyl-D-alanine [cytosol] | several | 3.6.3.23 | Psychrobacter_sp._S10_bc08__testmultiplegenomes.RAST.CDS.1515 or Psychrobacter_sp._S10_bc08__testmultiplegenomes.RAST.CDS.1512 or Psychrobacter_sp._S10_bc08__testmultiplegenomes.RAST.CDS.1517 or Psychrobacter_sp._S10_bc08__testmultiplegenomes.RAST.CDS.1516 or (Psychrobacter_sp._S10_bc08__testmultiplegenomes.RAST.CDS.1513 or Psychrobacter_sp._S10_bc08__testmultiplegenomes.RAST.CDS.1514) | -
ABC 5 RXNcp | ATP [cytosol] + H2O [cytosol] + Cob(I)alamin [extracellular space] => H+ [cytosol] + ADP [cytosol] + Phosphate [cytosol] + Cob(I)alamin [cytosol] | several | 3.6.3.33 | Psychrobacter_sp._S10_bc08__testmultiplegenomes.RAST.CDS.2157 and Psychrobacter_sp._S10_bc08__testmultiplegenomes.RAST.CDS.2007 | -
TRANS RXN 99cp | Choline [extracellular space] + H+ [extracellular space] <=> H+ [cytosol] + Choline [cytosol] | several | - | Psychrobacter_sp._S10_bc08__testmultiplegenomes.RAST.CDS.1542 or Psychrobacter_sp._S10_bc08__testmultiplegenomes.RAST.CDS.2618 or Psychrobacter_sp._S10_bc08__testmultiplegenomes.RAST.CDS.1901 or Psychrobacter_sp._S10_bc08__testmultiplegenomes.RAST.CDS.1902 or Psychrobacter_sp._S10_bc08__testmultiplegenomes.RAST.CDS.2304 or Psychrobacter_sp._S10_bc08__testmultiplegenomes.RAST.CDS.1591 | -
Chlorideproton antiport | H+ [cytosol] + 2 Chloride [extracellular space] => H+ [extracellular space] + 2 Chloride [cytosol] | several | - | unknown gene | -
cobalt Co plus 2 transport via diffusion extracellular to periplasm | Co2+ [cytosol] <=> Co2+ [extracellular space] | several | - | Psychrobacter_sp._S10_bc08__testmultiplegenomes.RAST.CDS.20 | -
iron II transport via diffusion extracellular to periplasm | Fe2+ [cytosol] <=> Fe2+ [extracellular space] | several | - | Psychrobacter_sp._S10_bc08__testmultiplegenomes.RAST.CDS.2121 | -
Glucose dehydrogenase ubiquinone 8 as acceptor periplasm | H2O [cytosol] + Ubiquinone-8 [extracellular space] + D-Glucose [cytosol] => H+ [cytosol] + Ubiquinol-8 [extracellular space] + D-Gluconate [cytosol] | several | - | Psychrobacter_sp._S10_bc08__testmultiplegenomes.RAST.CDS.2518 | -
hydrogen transport via diffusion extracellular to periplasm | Hydrogen [cytosol] <=> Hydrogen [extracellular space] | several | - | unknown gene | -
Mercury Hg plus 2 ABC transporter periplasm | ATP [cytosol] + H2O [cytosol] + Mercury charged 2 [cytosol] => H+ [cytosol] + ADP [cytosol] + Phosphate [cytosol] + Mercury charged 2 [extracellular space] | several | - | Psychrobacter_sp._S10_bc08__testmultiplegenomes.RAST.CDS.246 or Psychrobacter_sp._S10_bc08__testmultiplegenomes.RAST.CDS.1484 or Psychrobacter_sp._S10_bc08__testmultiplegenomes.RAST.CDS.2879 or Psychrobacter_sp._S10_bc08__testmultiplegenomes.RAST.CDS.253 | -
hydrogenase ubiquinone 8 2 protons periplasm | 2 H+ [cytosol] + Hydrogen [cytosol] + Ubiquinone-8 [cytosol] => 2 H+ [extracellular space] + Ubiquinol-8 [cytosol] | several | 1.18.99.1 | Psychrobacter_sp._S10_bc08__testmultiplegenomes.RAST.CDS.2816 or Psychrobacter_sp._S10_bc08__testmultiplegenomes.RAST.CDS.606 | -
NMN permease periplasm | NMN [extracellular space] <=> NMN [cytosol] | several | - | Psychrobacter_sp._S10_bc08__testmultiplegenomes.RAST.CDS.2198 or Psychrobacter_sp._S10_bc08__testmultiplegenomes.RAST.CDS.1278 | -
NADP transhydrogenase periplasm | 2 H+ [extracellular space] + Nicotinamide adenine dinucleotide - reduced [cytosol] + Nicotinamide adenine dinucleotide phosphate [cytosol] => 2 H+ [cytosol] + Nicotinamide adenine dinucleotide [cytosol] + Nicotinamide adenine dinucleotide phosphate - reduced [cytosol] | several | 1.6.1.1 | Psychrobacter_sp._S10_bc08__testmultiplegenomes.RAST.CDS.109 or Psychrobacter_sp._S10_bc08__testmultiplegenomes.RAST.CDS.108 or Psychrobacter_sp._S10_bc08__testmultiplegenomes.RAST.CDS.110 or Psychrobacter_sp._S10_bc08__testmultiplegenomes.RAST.CDS.2666 | -
Thiamine transporter | H+ [extracellular space] + Thiamin [extracellular space] <=> H+ [cytosol] + Thiamin [cytosol] | several | - | unknown gene | -
TRANS RXNBWI 115637cemaizeexpGLN | L-Glutamine [extracellular space] + H+ [extracellular space] <=> H+ [cytosol] + L-Glutamine [cytosol] | several | - | unknown gene | -
TRANS RXNBWI 115637cemaizeexpCYS | L-Cysteine [extracellular space] + H+ [extracellular space] <=> H+ [cytosol] + L-Cysteine [cytosol] | several | - | unknown gene | -
Biotin uptake | Biotin [extracellular space] + H+ [extracellular space] <=> H+ [cytosol] + Biotin [cytosol] | several | - | unknown gene | -
S adenosylmethionine permease SAM3 | S-Adenosyl-L-methionine [extracellular space] + H+ [extracellular space] <=> H+ [cytosol] + S-Adenosyl-L-methionine [cytosol] | several | - | unknown gene | -
NADH dehydrogenase ubiquinone 8 35 protons | 4.5 H+ [cytosol] + Nicotinamide adenine dinucleotide - reduced [cytosol] + Ubiquinone-8 [cytosol] => 3.5 H+ [extracellular space] + Nicotinamide adenine dinucleotide [cytosol] + Ubiquinol-8 [cytosol] | several | 1.6.5.3 | Psychrobacter_sp._S10_bc08__testmultiplegenomes.RAST.CDS.66 and Psychrobacter_sp._S10_bc08__testmultiplegenomes.RAST.CDS.61 and Psychrobacter_sp._S10_bc08__testmultiplegenomes.RAST.CDS.65 and Psychrobacter_sp._S10_bc08__testmultiplegenomes.RAST.CDS.71 and Psychrobacter_sp._S10_bc08__testmultiplegenomes.RAST.CDS.70 and Psychrobacter_sp._S10_bc08__testmultiplegenomes.RAST.CDS.64 and Psychrobacter_sp._S10_bc08__testmultiplegenomes.RAST.CDS.71 and Psychrobacter_sp._S10_bc08__testmultiplegenomes.RAST.CDS.67 and Psychrobacter_sp._S10_bc08__testmultiplegenomes.RAST.CDS.68 and Psychrobacter_sp._S10_bc08__testmultiplegenomes.RAST.CDS.62 and Psychrobacter_sp._S10_bc08__testmultiplegenomes.RAST.CDS.72 and Psychrobacter_sp._S10_bc08__testmultiplegenomes.RAST.CDS.69 and Psychrobacter_sp._S10_bc08__testmultiplegenomes.RAST.CDS.73 and Psychrobacter_sp._S10_bc08__testmultiplegenomes.RAST.CDS.63 | -
Tetradecanoate transport via proton symport | H+ [extracellular space] + Tetradecanoate (n-C14:0) [extracellular space] => H+ [cytosol] + Tetradecanoate (n-C14:0) [cytosol] | several | - | unknown gene | -
Lead Pb plus 2 ABC transporter | ATP [cytosol] + H2O [cytosol] + Pb [cytosol] => H+ [cytosol] + ADP [cytosol] + Phosphate [cytosol] + Pb [extracellular space] | several | - | Psychrobacter_sp._S10_bc08__testmultiplegenomes.RAST.CDS.246 or Psychrobacter_sp._S10_bc08__testmultiplegenomes.RAST.CDS.253 or Psychrobacter_sp._S10_bc08__testmultiplegenomes.RAST.CDS.2879 or Psychrobacter_sp._S10_bc08__testmultiplegenomes.RAST.CDS.1484 | -
L cystine transport via ABC system | ATP [cytosol] + H2O [cytosol] + L Cystine [extracellular space] <=> H+ [cytosol] + ADP [cytosol] + Phosphate [cytosol] + L Cystine [cytosol] | several | 3.A.1.3.- | Psychrobacter_sp._S10_bc08__testmultiplegenomes.RAST.CDS.1440 or Psychrobacter_sp._S10_bc08__testmultiplegenomes.RAST.CDS.1439 or Psychrobacter_sp._S10_bc08__testmultiplegenomes.RAST.CDS.1438 | -
Methane Transport | Methane [extracellular space] <=> Methane [cytosol] | several | - | unknown gene | -
Methanol diffusion | Methanol [extracellular space] <=> Methanol [cytosol] | several | - | unknown gene | -
phosphate ABC transporter permease protein | H+ [cytosol] + Diphosphate [cytosol] => H+ [extracellular space] + Diphosphate [extracellular space] | several | - | Psychrobacter_sp._S10_bc08__testmultiplegenomes.RAST.CDS.1741 | -
transport of r 3 hydroxybutanoate extraorganism cytosolpassive | (R)-3-Hydroxybutanoate [extracellular space] <=> (R)-3-Hydroxybutanoate [cytosol] | several | - | Psychrobacter_sp._S10_bc08__testmultiplegenomes.RAST.CDS.2728 or Psychrobacter_sp._S10_bc08__testmultiplegenomes.RAST.CDS.1658 or Psychrobacter_sp._S10_bc08__testmultiplegenomes.RAST.CDS.1574 or Psychrobacter_sp._S10_bc08__testmultiplegenomes.RAST.CDS.1657 or Psychrobacter_sp._S10_bc08__testmultiplegenomes.RAST.CDS.2729 | -
Pyridoxal transport | Pyridoxal [extracellular space] <=> Pyridoxal [cytosol] | several | - | unknown gene | -
Gly Cys ABC transporters | ATP [cytosol] + H2O [cytosol] + glycys [extracellular space] => H+ [cytosol] + ADP [cytosol] + Phosphate [cytosol] + glycys [cytosol] | several | 3.A.1.5.- | Psychrobacter_sp._S10_bc08__testmultiplegenomes.RAST.CDS.792 or Psychrobacter_sp._S10_bc08__testmultiplegenomes.RAST.CDS.791 | -
2 Aminoethylphosphonate transport via ABC system | ATP [cytosol] + H2O [cytosol] + 2 Aminoethyl phosphonate [extracellular space] => H+ [cytosol] + ADP [cytosol] + Phosphate [cytosol] + 2 Aminoethyl phosphonate [cytosol] | several | - | Psychrobacter_sp._S10_bc08__testmultiplegenomes.RAST.CDS.1644 or Psychrobacter_sp._S10_bc08__testmultiplegenomes.RAST.CDS.1643 or Psychrobacter_sp._S10_bc08__testmultiplegenomes.RAST.CDS.1645 | -
ATP phosphohydrolase polar amino acid importing | ATP [cytosol] + H2O [cytosol] + L-Glutamate [extracellular space] => H+ [cytosol] + ADP [cytosol] + Phosphate [cytosol] + L-Glutamate [cytosol] | several | 3.6.3.21 | Psychrobacter_sp._S10_bc08__testmultiplegenomes.RAST.CDS.414 or Psychrobacter_sp._S10_bc08__testmultiplegenomes.RAST.CDS.416 or Psychrobacter_sp._S10_bc08__testmultiplegenomes.RAST.CDS.415 or Psychrobacter_sp._S10_bc08__testmultiplegenomes.RAST.CDS.417 | -
TRANS RXNBWI 115637cemaizeexpGLT | H+ [cytosol] + L-Glutamate [cytosol] => L-Glutamate [extracellular space] + H+ [extracellular space] | several | - | Psychrobacter_sp._S10_bc08__testmultiplegenomes.RAST.CDS.1207 | -
Na plus glutamate symport | L-Glutamate [extracellular space] + Sodium [extracellular space] <=> L-Glutamate [cytosol] + Sodium [cytosol] | several | - | Psychrobacter_sp._S10_bc08__testmultiplegenomes.RAST.CDS.1207 or Psychrobacter_sp._S10_bc08__testmultiplegenomes.RAST.CDS.433 | -
ATP phosphohydrolase polar amino acid importing | ATP [cytosol] + H2O [cytosol] + L-Lysine [extracellular space] => H+ [cytosol] + ADP [cytosol] + Phosphate [cytosol] + L-Lysine [cytosol] | several | 3.6.3.21 | Psychrobacter_sp._S10_bc08__testmultiplegenomes.RAST.CDS.428 | -
L lysine transport out via proton antiport reversible | H+ [extracellular space] + L-Lysine [cytosol] <=> H+ [cytosol] + L-Lysine [extracellular space] | several | - | unknown gene | -
nonpolar amino acid transporting ATPase | ATP [cytosol] + H2O [cytosol] + L-Proline [extracellular space] => H+ [cytosol] + ADP [cytosol] + Phosphate [cytosol] + L-Proline [cytosol] | several | 3.6.3.22 | Psychrobacter_sp._S10_bc08__testmultiplegenomes.RAST.CDS.2609 or Psychrobacter_sp._S10_bc08__testmultiplegenomes.RAST.CDS.2609 or Psychrobacter_sp._S10_bc08__testmultiplegenomes.RAST.CDS.2608 | -
Na plus Proline L symporter | Sodium [extracellular space] + L-Proline [extracellular space] <=> L-Proline [cytosol] + Sodium [cytosol] | several | - | Psychrobacter_sp._S10_bc08__testmultiplegenomes.RAST.CDS.2712 | -
TRANS RXNBWI 115637cemaizeexpPRO | H+ [cytosol] + L-Proline [cytosol] => H+ [extracellular space] + L-Proline [extracellular space] | several | - | Psychrobacter_sp._S10_bc08__testmultiplegenomes.RAST.CDS.1838 | -
L proline transport via diffusion extracellular to periplasm | L-Proline [cytosol] => L-Proline [extracellular space] | several | - | Psychrobacter_sp._S10_bc08__testmultiplegenomes.RAST.CDS.1838 | -
spermidine transport via ABC system | ATP [cytosol] + H2O [cytosol] + Spermidine [extracellular space] => H+ [cytosol] + ADP [cytosol] + Phosphate [cytosol] + Spermidine [cytosol] | several | 3.6.3.31 | Psychrobacter_sp._S10_bc08__testmultiplegenomes.RAST.CDS.526 or Psychrobacter_sp._S10_bc08__testmultiplegenomes.RAST.CDS.1156 or Psychrobacter_sp._S10_bc08__testmultiplegenomes.RAST.CDS.524 or Psychrobacter_sp._S10_bc08__testmultiplegenomes.RAST.CDS.525 | -
spermidine transport in via proton antiport | H+ [extracellular space] + Spermidine [cytosol] <=> H+ [cytosol] + Spermidine [extracellular space] | several | - | unknown gene | -
Copper transporting ATPase | ATP [cytosol] + H2O [cytosol] + Copper [cytosol] => H+ [cytosol] + ADP [cytosol] + Phosphate [cytosol] + Copper [extracellular space] | several | 3.6.3.-, 3.6.3.4, 3.A.3.-.- | Psychrobacter_sp._S10_bc08__testmultiplegenomes.RAST.CDS.2763 or Psychrobacter_sp._S10_bc08__testmultiplegenomes.RAST.CDS.2879 or Psychrobacter_sp._S10_bc08__testmultiplegenomes.RAST.CDS.1484 or Psychrobacter_sp._S10_bc08__testmultiplegenomes.RAST.CDS.253 or Psychrobacter_sp._S10_bc08__testmultiplegenomes.RAST.CDS.246 | -
Copper transport via ABC system | ATP [cytosol] + H2O [cytosol] + Copper [extracellular space] => H+ [cytosol] + ADP [cytosol] + Phosphate [cytosol] + Copper [cytosol] | several | - | Psychrobacter_sp._S10_bc08__testmultiplegenomes.RAST.CDS.2879 or Psychrobacter_sp._S10_bc08__testmultiplegenomes.RAST.CDS.1484 or Psychrobacter_sp._S10_bc08__testmultiplegenomes.RAST.CDS.2763 or Psychrobacter_sp._S10_bc08__testmultiplegenomes.RAST.CDS.253 or Psychrobacter_sp._S10_bc08__testmultiplegenomes.RAST.CDS.246 | -
TRANS RXNBWI 115637cemaizeexpGLY | H+ [cytosol] + Glycine [cytosol] => Glycine [extracellular space] + H+ [extracellular space] | several | 2.A.3.1.- | unknown gene | -
glycine transport in via sodium symport periplasm | Glycine [extracellular space] + Sodium [extracellular space] <=> Glycine [cytosol] + Sodium [cytosol] | several | - | Psychrobacter_sp._S10_bc08__testmultiplegenomes.RAST.CDS.434 | -
TRANS RXN 141ce | Magnesium [cytosol] <=> Magnesium [extracellular space] | several | 1.A.35.-.- | Psychrobacter_sp._S10_bc08__testmultiplegenomes.RAST.CDS.20 | -
Mg2 plus importing ATPase | ATP [cytosol] + H2O [cytosol] + Magnesium [extracellular space] => H+ [cytosol] + ADP [cytosol] + Phosphate [cytosol] + Magnesium [cytosol] | several | 3.6.3.2, 7.2.2.m | unknown gene | -

Genes: Psychrobacter_sp._S10_bc08__testmultiplegenomes.RAST.CDS.707, Psychrobacter_sp._S10_bc08__testmultiplegenomes.RAST.CDS.705, Psychrobacter_sp._S10_bc08__testmultiplegenomes.RAST.CDS.703, Psychrobacter_sp._S10_bc08__testmultiplegenomes.RAST.CDS.704, Psychrobacter_sp._S10_bc08__testmultiplegenomes.RAST.CDS.414, Psychrobacter_sp._S10_bc08__testmultiplegenomes.RAST.CDS.416, Psychrobacter_sp._S10_bc08__testmultiplegenomes.RAST.CDS.415, Psychrobacter_sp._S10_bc08__testmultiplegenomes.RAST.CDS.417, Psychrobacter_sp._S10_bc08__testmultiplegenomes.RAST.CDS.1217, Psychrobacter_sp._S10_bc08__testmultiplegenomes.RAST.CDS.1218, Psychrobacter_sp._S10_bc08__testmultiplegenomes.RAST.CDS.1216, Psychrobacter_sp._S10_bc08__testmultiplegenomes.RAST.CDS.1219, Psychrobacter_sp._S10_bc08__testmultiplegenomes.RAST.CDS.956, Psychrobacter_sp._S10_bc08__testmultiplegenomes.RAST.CDS.953, Psychrobacter_sp._S10_bc08__testmultiplegenomes.RAST.CDS.954, Psychrobacter_sp._S10_bc08__testmultiplegenomes.RAST.CDS.428, Psychrobacter_sp._S10_bc08__testmultiplegenomes.RAST.CDS.2226, Psychrobacter_sp._S10_bc08__testmultiplegenomes.RAST.CDS.2224, Psychrobacter_sp._S10_bc08__testmultiplegenomes.RAST.CDS.2223, Psychrobacter_sp._S10_bc08__testmultiplegenomes.RAST.CDS.2222, Psychrobacter_sp._S10_bc08__testmultiplegenomes.RAST.CDS.2225, Psychrobacter_sp._S10_bc08__testmultiplegenomes.RAST.CDS.984, Psychrobacter_sp._S10_bc08__testmultiplegenomes.RAST.CDS.986, Psychrobacter_sp._S10_bc08__testmultiplegenomes.RAST.CDS.983, Psychrobacter_sp._S10_bc08__testmultiplegenomes.RAST.CDS.982, Psychrobacter_sp._S10_bc08__testmultiplegenomes.RAST.CDS.985, Psychrobacter_sp._S10_bc08__testmultiplegenomes.RAST.CDS.526, Psychrobacter_sp._S10_bc08__testmultiplegenomes.RAST.CDS.1156, Psychrobacter_sp._S10_bc08__testmultiplegenomes.RAST.CDS.524, Psychrobacter_sp._S10_bc08__testmultiplegenomes.RAST.CDS.525, Psychrobacter_sp._S10_bc08__testmultiplegenomes.RAST.CDS.2609, Psychrobacter_sp._S10_bc08__testmultiplegenomes.RAST.CDS.2608, Psychrobacter_sp._S10_bc08__testmultiplegenomes.RAST.CDS.2177, Psychrobacter_sp._S10_bc08__testmultiplegenomes.RAST.CDS.2374, Psychrobacter_sp._S10_bc08__testmultiplegenomes.RAST.CDS.2375, Psychrobacter_sp._S10_bc08__testmultiplegenomes.RAST.CDS.2376, Psychrobacter_sp._S10_bc08__testmultiplegenomes.RAST.CDS.2377, Psychrobacter_sp._S10_bc08__testmultiplegenomes.RAST.CDS.1222, Psychrobacter_sp._S10_bc08__testmultiplegenomes.RAST.CDS.1223, Psychrobacter_sp._S10_bc08__testmultiplegenomes.RAST.CDS.2007, Psychrobacter_sp._S10_bc08__testmultiplegenomes.RAST.CDS.219, Psychrobacter_sp._S10_bc08__testmultiplegenomes.RAST.CDS.2329, Psychrobacter_sp._S10_bc08__testmultiplegenomes.RAST.CDS.2464, Psychrobacter_sp._S10_bc08__testmultiplegenomes.RAST.CDS.2158, Psychrobacter_sp._S10_bc08__testmultiplegenomes.RAST.CDS.874, Psychrobacter_sp._S10_bc08__testmultiplegenomes.RAST.CDS.2055, Psychrobacter_sp._S10_bc08__testmultiplegenomes.RAST.CDS.520, Psychrobacter_sp._S10_bc08__testmultiplegenomes.RAST.CDS.1813, Psychrobacter_sp._S10_bc08__testmultiplegenomes.RAST.CDS.708, Psychrobacter_sp._S10_bc08__testmultiplegenomes.RAST.CDS.2624, Psychrobacter_sp._S10_bc08__testmultiplegenomes.RAST.CDS.1876, Psychrobacter_sp._S10_bc08__testmultiplegenomes.RAST.CDS.910, Psychrobacter_sp._S10_bc08__testmultiplegenomes.RAST.CDS.1205, Psychrobacter_sp._S10_bc08__testmultiplegenomes.RAST.CDS.934, Psychrobacter_sp._S10_bc08__testmultiplegenomes.RAST.CDS.629, Psychrobacter_sp._S10_bc08__testmultiplegenomes.RAST.CDS.1207, Psychrobacter_sp._S10_bc08__testmultiplegenomes.RAST.CDS.1224, Psychrobacter_sp._S10_bc08__testmultiplegenomes.RAST.CDS.2712, Psychrobacter_sp._S10_bc08__testmultiplegenomes.RAST.CDS.433, Psychrobacter_sp._S10_bc08__testmultiplegenomes.RAST.CDS.1741, Psychrobacter_sp._S10_bc08__testmultiplegenomes.RAST.CDS.241, Psychrobacter_sp._S10_bc08__testmultiplegenomes.RAST.CDS.2874, Psychrobacter_sp._S10_bc08__testmultiplegenomes.RAST.CDS.944, Psychrobacter_sp._S10_bc08__testmultiplegenomes.RAST.CDS.389, Psychrobacter_sp._S10_bc08__testmultiplegenomes.RAST.CDS.2727, Psychrobacter_sp._S10_bc08__testmultiplegenomes.RAST.CDS.590, Psychrobacter_sp._S10_bc08__testmultiplegenomes.RAST.CDS.253, Psychrobacter_sp._S10_bc08__testmultiplegenomes.RAST.CDS.2879, Psychrobacter_sp._S10_bc08__testmultiplegenomes.RAST.CDS.1484, Psychrobacter_sp._S10_bc08__testmultiplegenomes.RAST.CDS.246, Psychrobacter_sp._S10_bc08__testmultiplegenomes.RAST.CDS.2763, Psychrobacter_sp._S10_bc08__testmultiplegenomes.RAST.CDS.1515, Psychrobacter_sp._S10_bc08__testmultiplegenomes.RAST.CDS.1512, Psychrobacter_sp._S10_bc08__testmultiplegenomes.RAST.CDS.1517, Psychrobacter_sp._S10_bc08__testmultiplegenomes.RAST.CDS.1516, Psychrobacter_sp._S10_bc08__testmultiplegenomes.RAST.CDS.1514, Psychrobacter_sp._S10_bc08__testmultiplegenomes.RAST.CDS.1513, Psychrobacter_sp._S10_bc08__testmultiplegenomes.RAST.CDS.1838, Psychrobacter_sp._S10_bc08__testmultiplegenomes.RAST.CDS.2323, Psychrobacter_sp._S10_bc08__testmultiplegenomes.RAST.CDS.20, Psychrobacter_sp._S10_bc08__testmultiplegenomes.RAST.CDS.1262, Psychrobacter_sp._S10_bc08__testmultiplegenomes.RAST.CDS.2564, Psychrobacter_sp._S10_bc08__testmultiplegenomes.RAST.CDS.947, Psychrobacter_sp._S10_bc08__testmultiplegenomes.RAST.CDS.638, Psychrobacter_sp._S10_bc08__testmultiplegenomes.RAST.CDS.2396, Psychrobacter_sp._S10_bc08__testmultiplegenomes.RAST.CDS.2157, Psychrobacter_sp._S10_bc08__testmultiplegenomes.RAST.CDS.1542, Psychrobacter_sp._S10_bc08__testmultiplegenomes.RAST.CDS.2618, Psychrobacter_sp._S10_bc08__testmultiplegenomes.RAST.CDS.1901, Psychrobacter_sp._S10_bc08__testmultiplegenomes.RAST.CDS.1902, Psychrobacter_sp._S10_bc08__testmultiplegenomes.RAST.CDS.2304, Psychrobacter_sp._S10_bc08__testmultiplegenomes.RAST.CDS.1591, Psychrobacter_sp._S10_bc08__testmultiplegenomes.RAST.CDS.2121, Psychrobacter_sp._S10_bc08__testmultiplegenomes.RAST.CDS.2518, Psychrobacter_sp._S10_bc08__testmultiplegenomes.RAST.CDS.434, Psychrobacter_sp._S10_bc08__testmultiplegenomes.RAST.CDS.2816, Psychrobacter_sp._S10_bc08__testmultiplegenomes.RAST.CDS.606, Psychrobacter_sp._S10_bc08__testmultiplegenomes.RAST.CDS.2198, Psychrobacter_sp._S10_bc08__testmultiplegenomes.RAST.CDS.1278, Psychrobacter_sp._S10_bc08__testmultiplegenomes.RAST.CDS.109, Psychrobacter_sp._S10_bc08__testmultiplegenomes.RAST.CDS.108, Psychrobacter_sp._S10_bc08__testmultiplegenomes.RAST.CDS.110, Psychrobacter_sp._S10_bc08__testmultiplegenomes.RAST.CDS.2666, Psychrobacter_sp._S10_bc08__testmultiplegenomes.RAST.CDS.66, Psychrobacter_sp._S10_bc08__testmultiplegenomes.RAST.CDS.61, Psychrobacter_sp._S10_bc08__testmultiplegenomes.RAST.CDS.65, Psychrobacter_sp._S10_bc08__testmultiplegenomes.RAST.CDS.71, Psychrobacter_sp._S10_bc08__testmultiplegenomes.RAST.CDS.70, Psychrobacter_sp._S10_bc08__testmultiplegenomes.RAST.CDS.64, Psychrobacter_sp._S10_bc08__testmultiplegenomes.RAST.CDS.67, Psychrobacter_sp._S10_bc08__testmultiplegenomes.RAST.CDS.68, Psychrobacter_sp._S10_bc08__testmultiplegenomes.RAST.CDS.62, Psychrobacter_sp._S10_bc08__testmultiplegenomes.RAST.CDS.72, Psychrobacter_sp._S10_bc08__testmultiplegenomes.RAST.CDS.69, Psychrobacter_sp._S10_bc08__testmultiplegenomes.RAST.CDS.73, Psychrobacter_sp._S10_bc08__testmultiplegenomes.RAST.CDS.63, Psychrobacter_sp._S10_bc08__testmultiplegenomes.RAST.CDS.1440, Psychrobacter_sp._S10_bc08__testmultiplegenomes.RAST.CDS.1439, Psychrobacter_sp._S10_bc08__testmultiplegenomes.RAST.CDS.1438, Psychrobacter_sp._S10_bc08__testmultiplegenomes.RAST.CDS.2728, Psychrobacter_sp._S10_bc08__testmultiplegenomes.RAST.CDS.1658, Psychrobacter_sp._S10_bc08__testmultiplegenomes.RAST.CDS.1574, Psychrobacter_sp._S10_bc08__testmultiplegenomes.RAST.CDS.1657, Psychrobacter_sp._S10_bc08__testmultiplegenomes.RAST.CDS.2729, Psychrobacter_sp._S10_bc08__testmultiplegenomes.RAST.CDS.792, Psychrobacter_sp._S10_bc08__testmultiplegenomes.RAST.CDS.791, Psychrobacter_sp._S10_bc08__testmultiplegenomes.RAST.CDS.1644, Psychrobacter_sp._S10_bc08__testmultiplegenomes.RAST.CDS.1643, Psychrobacter_sp._S10_bc08__testmultiplegenomes.RAST.CDS.1645